One subsystem of E. coli iJR904 (bioasp/meneco-pp), a genome-scale metabolic model of an organism or community that the file does not name: 5 reactions.
The model file names no subsystems; reactions are grouped by the subsystem or pathway that their identifiers have in BiGG, VMH, KEGG or MetaCyc, so a group may be only a fragment of its pathway.

reaction | equation | compartment | EC | gene rule | PMID
Acetaldehyde dehydrogenase (acetylating) | Acetaldehyde + CoA + NAD+ <=> H+ + Acetyl-CoA + NADH | cytosol | 1.2.1.10 | - | -
Acetyl-CoA synthetase | Acetate + ATP C10H12N5O13P3 + CoA => Diphosphate + AMP C10H12N5O7P + Acetyl-CoA | cytosol | 6.2.1.1 | - | -
D-lactate dehydrogenase | lac-D + NAD+ <=> Pyruvate + H+ + NADH | cytosol | 1.1.1.28 | - | -
Pyruvate formate lyase | CoA + Pyruvate => Formate + Acetyl-CoA | cytosol | 2.3.1.54 | - | -
Oxaloacetate decarboxylase | H+ + Oxaloacetate => Pyruvate + CO2 | cytosol | 1.1.1.38, 1.1.1.40, 4.1.1.3 | - | -

Subsystem: Pyruvate metabolism